MetaCyc:flavin biosynthesis I (bacteria and plants) in an organism or community that the file does not name
Subsystem of Model Exported from COBRA Toolbox (emilpaulitz/PCM), a genome-scale metabolic model of an organism or community that the file does not name. It holds 5 reactions and 1 gene.

1. GTP 7,8-8,9-dihydrolase (diphosphate-forming), EC 3.5.4.25
   4 H2O, water + Guanosine triphosphate <=> 2 Orthophosphate + Formate + H+, proton + 2,5-Diamino-6-(5-phospho-D-ribosylamino)pyrimidin-4(3H)-one  (chloroplast)

2. 5-amino-6-(5-phospho-D-ribitylamino)uracil phosphohydrolase, EC 3.1.3.104
   H2O, water + 5-Amino-6-(5'-phospho-D-ribitylamino)uracil <=> Orthophosphate + 2 H+, proton + 5-Amino-6-(1-D-ribitylamino)uracil  (chloroplast)

3. diaminohydroxyphosphoribosylaminopyrimidine deaminase; 3.5.4.26
   H2O, water + H+, proton + 2,5-Diamino-6-(5-phospho-D-ribosylamino)pyrimidin-4(3H)-one => Ammonia + 5-Amino-6-(5'-phosphoribosylamino)uracil  (chloroplast)
   Genes: EZV62_009837

4. aminodioxyphosphoribosylaminopyrimidine reductase; 1.1.1.193
   NADPH + H+, proton + 5-Amino-6-(5'-phosphoribosylamino)uracil => NADP+ + 5-Amino-6-(5'-phospho-D-ribitylamino)uracil  (chloroplast)

5. riboflavin synthase; 2.5.1.9
   2 6,7-Dimethyl-8-(D-ribityl)lumazine => 5-Amino-6-(1-D-ribitylamino)uracil + Riboflavin  (chloroplast)